Metabolic pathways - Dickeya fangzhongdai ND14b (part 6 of 9)
KEGG pathway ced01100
Organism: Dickeya fangzhongdai ND14b (Prokaryotes > Bacteria > Enterobacteria > Dickeya)
Projected from a reference pathway through KEGG orthologs, so not all of it need apply to this organism.

Further reactions
* Coproporphyrin III <=> Fe-coproporphyrin III. Fe-coproporphyrin III + 2 H+ <=> Coproporphyrin III + Fe2+ (R11329, EC 4.99.1.9). Catalysed by protoporphyrin/coproporphyrin ferrochelatase: LH89_06520.
* L-Leucine <=> 4-Methyl-2-oxopentanoate. L-Leucine + 2-Oxoglutarate <=> 4-Methyl-2-oxopentanoate + L-Glutamate (R01090, EC 2.6.1.42). Catalysed by branched-chain amino acid aminotransferase: LH89_00385, LH89_13765.
* 3-Methylbutanoyl-CoA <=> 3-Methylcrotonyl-CoA. 3-Methylbutanoyl-CoA + FAD <=> 3-Methylcrotonyl-CoA + FADH2 (R04095, EC 1.3.8.7). Catalysed by acyl-CoA dehydrogenase: LH89_11735.
* L-Galactose <=> L-Galactono-1,4-lactone. L-Galactose + NAD+ <=> L-Galactono-1,4-lactone + NADH + H+ (R07675, EC 1.1.1.122). Catalysed by D-threo-aldose 1-dehydrogenase: LH89_06750.
* Oxaloacetate <=> L-Aspartate. L-Aspartate + 2-Oxoglutarate <=> Oxaloacetate + L-Glutamate (R00355, EC 2.6.1.1). Catalysed by aspartate aminotransferase: LH89_04755; aspartate aminotransferase: LH89_21325.
* Pyruvate <=> L-Alanine. L-Alanine + 2-Oxoglutarate <=> Pyruvate + L-Glutamate (R00258, EC 2.6.1.2). Catalysed by alanine-synthesizing transaminase: LH89_19760.
* N-Acetyl-L-citrulline <=> L-Citrulline. N-Acetyl-L-citrulline + H2O <=> Acetate + L-Citrulline (R09107, EC 3.5.1.16). Catalysed by acetylornithine deacetylase: LH89_11305.
* Anthraniloyl-CoA <=> 2-Methylquinolin-4-ol. Anthraniloyl-CoA + 2 Malonyl-CoA <=> 2-Methylquinolin-4-ol + 3 CO2 + 3 CoA (R12049, EC 2.3.1.-). Catalysed by acyl carrier protein: LH89_12530, LH89_12535, LH89_21125, LH89_21595.
* Indoleglycerol phosphate <=> Indole. Indoleglycerol phosphate <=> Indole + D-Glyceraldehyde 3-phosphate (R02340, EC 4.2.1.20). Catalysed by tryptophan synthase alpha chain: LH89_01745; tryptophan synthase beta chain: LH89_01740.
* Nitrogen <=> Ammonia. 16 ATP + Nitrogen + 8 Reduced ferredoxin + 8 H+ + 16 H2O <=> 16 Orthophosphate + 16 ADP + 8 Oxidized ferredoxin + 2 Ammonia + Hydrogen (R05185, EC 1.18.6.1). Catalysed by nitrogenase molybdenum-iron protein alpha chain: LH89_15160; nitrogenase iron protein NifH: nifH (LH89_15155); nitrogenase molybdenum-iron protein beta chain: LH89_15165.
* Acetate <=> Acetyl-CoA. ATP + Acetate + CoA <=> AMP + Diphosphate + Acetyl-CoA (R00235, EC 6.2.1.1). Catalysed by acetyl-CoA synthetase: LH89_08725.
* CO2 <=> Formate. CO2 + Hydrogen <=> Formate (R12754, EC 1.17.98.5). Catalysed by formate dehydrogenase (hydrogenase) / hydrogen-dependent carbon dioxide reductase: LH89_04685.
* 5,10-Methylenetetrahydrofolate <=> 5-Methyltetrahydrofolate. 5-Methyltetrahydrofolate + NAD+ <=> 5,10-Methylenetetrahydrofolate + NADH + H+ (R07168, EC 1.5.1.54). Catalysed by methylenetetrahydrofolate reductase (NADH): metF (LH89_13655).
* L-4-Hydroxyphenylglycine + L-Arginine + L-Serine <=> Nocardicin G. 5 ATP + 3 L-4-Hydroxyphenylglycine + L-Arginine + L-Serine + H2O <=> 5 AMP + 5 Diphosphate + Nocardicin G + L-4-Hydroxyphenylglycyl-L-arginine (R10880). Catalysed by MbtH protein: LH89_19425.
* 2-[(2-Aminoethylcarbamoyl)methyl]-2-hydroxybutanedioate <=> 2-[(L-Alanin-3-ylcarbamoyl)methyl]-3-(2-aminoethylcarbamoyl)-2-hydroxypropanoate. ATP + 2-[(2-Aminoethylcarbamoyl)methyl]-2-hydroxybutanedioate + L-2,3-Diaminopropanoate <=> AMP + Diphosphate + 2-[(L-Alanin-3-ylcarbamoyl)methyl]-3-(2-aminoethylcarbamoyl)-2-hydroxypropanoate (R12311, EC 6.3.2.55). Catalysed by 2-[(L-alanin-3-ylcarbamoyl)methyl]-3-(2-aminoethylcarbamoyl)-2-hydroxypropanoate/diaminobutyryl-citryl-ethanolamine synthase: LH89_04360.
* 2-[(L-Alanin-3-ylcarbamoyl)methyl]-3-(2-aminoethylcarbamoyl)-2-hydroxypropanoate <=> Staphyloferrin B. ATP + 2-[(L-Alanin-3-ylcarbamoyl)methyl]-3-(2-aminoethylcarbamoyl)-2-hydroxypropanoate + 2-Oxoglutarate <=> AMP + Diphosphate + Staphyloferrin B (R12312, EC 6.3.2.56). Catalysed by staphyloferrin B/achromobactin synthase: LH89_04350.
* Cadaverine <=> 5-Aminopentanal. Cadaverine + 2-Oxoglutarate <=> 5-Aminopentanal + L-Glutamate (R12214, EC 2.6.1.82). Catalysed by putrescine aminotransferase: LH89_04495, LH89_08545.
* 5-Aminopentanal <=> 5-Aminopentanoate. 5-Aminopentanal + NAD+ + H2O <=> 5-Aminopentanoate + NADH + H+ (R12215, EC 1.2.1.19). Catalysed by aminobutyraldehyde dehydrogenase: LH89_04500.
* Thiamin monophosphate <=> Thiamine. Thiamin monophosphate + H2O <=> Thiamine + Orthophosphate (R02135, EC 3.1.3.1, 3.1.3.100). Catalysed by alkaline phosphatase: LH89_13555; ribosome biogenesis GTPase / thiamine phosphate phosphatase: LH89_15015.
* L-Threonine <=> 2-Oxobutanoate. L-Threonine <=> 2-Oxobutanoate + Ammonia (R00996, EC 4.3.1.19). Catalysed by threonine dehydratase: LH89_13775.
* 7,8-Dihydroneopterin 3'-triphosphate <=> 6-Pyruvoyltetrahydropterin. 7,8-Dihydroneopterin 3'-triphosphate <=> 6-Pyruvoyltetrahydropterin + Triphosphate (R04286, EC 4.2.3.12). Catalysed by 6-pyruvoyltetrahydropterin/6-carboxytetrahydropterin synthase: LH89_17110.
* Ammonia <=> L-Glutamine. ATP + L-Glutamate + Ammonia <=> ADP + Orthophosphate + L-Glutamine (R00253, EC 6.3.1.2). Catalysed by glutamine synthetase: glnA (LH89_12785).
* (2R)-3-Sulfolactate <=> 3-Sulfopyruvate. (2R)-3-Sulfolactate + NAD+ <=> 3-Sulfopyruvate + NADH + H+ (R07136, EC 1.1.1.37). Catalysed by malate dehydrogenase: LH89_09235.
* L-Aspartate 4-semialdehyde <=> L-2,4-Diaminobutanoate. L-Glutamate + L-Aspartate 4-semialdehyde <=> 2-Oxoglutarate + L-2,4-Diaminobutanoate (R06977, EC 2.6.1.76). Catalysed by diaminobutyrate-2-oxoglutarate transaminase: LH89_04385.
* 3-(4-Hydroxyphenyl)pyruvate <=> Homogentisate. 3-(4-Hydroxyphenyl)pyruvate + Oxygen <=> Homogentisate + CO2 (R02521, EC 1.13.11.27). Catalysed by 4-hydroxyphenylpyruvate dioxygenase: LH89_12290.
* 3-Oxopropanoate <=> Acetyl-CoA. 3-Oxopropanoate + CoA + NAD+ <=> Acetyl-CoA + CO2 + NADH + H+ (R00705, EC 1.2.1.18, 1.2.1.27). Catalysed by malonate-semialdehyde dehydrogenase (acetylating) / methylmalonate-semialdehyde dehydrogenase: LH89_08505.
* 3-Oxopropanoate <=> Acetyl-CoA. 3-Oxopropanoate + CoA + NADP+ <=> Acetyl-CoA + CO2 + NADPH + H+ (R00706, EC 1.2.1.18). Catalysed by malonate-semialdehyde dehydrogenase (acetylating) / methylmalonate-semialdehyde dehydrogenase: LH89_08505.
* O-Phospho-L-homoserine <=> L-Threonine. O-Phospho-L-homoserine + H2O <=> L-Threonine + Orthophosphate (R01466, EC 4.2.3.1). Catalysed by threonine synthase: LH89_15690.
* Reduced FMN <=> FMN. Reduced FMN + NAD+ <=> FMN + NADH + H+ (R05705, EC 1.5.1.39, 1.5.1.41). Catalysed by NAD(P)H-flavin reductase: fre (LH89_11230); FMN reductase [NAD(P)H]: LH89_10405.
* Ascorbate <=> L-Ascorbate 6-phosphate. Protein N(pi)-phospho-L-histidine + Ascorbate <=> Protein histidine + L-Ascorbate 6-phosphate (R07671, EC 2.7.1.194). Catalysed by ascorbate PTS system EIIC component: LH89_01255, LH89_19105.
* L-Ribulose 5-phosphate <=> D-Xylulose 5-phosphate (R05850, EC 5.1.3.4). Catalysed by L-ribulose-5-phosphate 4-epimerase: araD (LH89_21850).
* 1-Dephospho-KDO2-lipid A <=> 1-PEtN-KDO2-lipid A. Phosphatidylethanolamine + 1-Dephospho-KDO2-lipid A <=> Diacylglycerol + 1-PEtN-KDO2-lipid A (R12202, EC 2.7.8.43). Catalysed by lipid A ethanolaminephosphotransferase: LH89_14595.
* L-Serine <=> Pyruvate. L-Serine <=> Pyruvate + Ammonia (R00220, EC 4.3.1.17, 4.3.1.19). Catalysed by L-serine dehydratase: LH89_00920, LH89_18995; threonine dehydratase: LH89_13775.
* 8-Amino-7-(carboxyamino)nonanoate <=> Dethiobiotin. 8-Amino-7-(carboxyamino)nonanoate + ATP <=> Dethiobiotin + ADP + Orthophosphate (R12934, EC 6.3.3.3). Catalysed by dethiobiotin synthetase: LH89_01535, bioD.
* Decaprenol phosphate + UDP-N-acetyl-D-glucosamine <=> GlcNAc-pyrophosphoryldecaprenol. UDP-N-acetyl-D-glucosamine + Decaprenol phosphate <=> UMP + GlcNAc-pyrophosphoryldecaprenol (R12075, EC 2.7.8.35). Catalysed by UDP-GlcNAc:undecaprenyl-phosphate/decaprenyl-phosphate GlcNAc-1-phosphate transferase: LH89_13850.
* S-Adenosyl-L-methionine <=> S-Adenosyl-L-homocysteine. S-Adenosyl-L-methionine + DNA cytosine <=> S-Adenosyl-L-homocysteine + 5-Methylcytosine in DNA (R04858, EC 2.1.1.37). Catalysed by DNA (cytosine-5)-methyltransferase 1: LH89_20405.
* 1D-myo-Inositol 3-phosphate <=> myo-Inositol. 1D-myo-Inositol 3-phosphate + H2O <=> myo-Inositol + Orthophosphate (R01187, EC 3.1.3.25). Catalysed by myo-inositol-1(or 4)-monophosphatase: LH89_01305, LH89_18520.
* L-Arginine <=> Agmatine. L-Arginine <=> Agmatine + CO2 (R00566, EC 4.1.1.19). Catalysed by arginine decarboxylase: LH89_15560.
* Putrescine <=> gamma-L-Glutamylputrescine. ATP + L-Glutamate + Putrescine <=> ADP + Orthophosphate + gamma-L-Glutamylputrescine (R07414, EC 6.3.1.11). Catalysed by gamma-glutamylputrescine synthase: LH89_04065.
* (S)-Malate <=> Pyruvate + CO2. (S)-Malate + NADP+ <=> Pyruvate + CO2 + NADPH + H+ (R00216, EC 1.1.1.40). Catalysed by malate dehydrogenase (oxaloacetate-decarboxylating)(NADP+): LH89_08075.
* sn-Glycerol 3-phosphate <=> 1-Acyl-sn-glycerol 3-phosphate. sn-Glycerol 3-phosphate + Acyl-CoA <=> 1-Acyl-sn-glycerol 3-phosphate + CoA (R00851, EC 2.3.1.15). Catalysed by glycerol-3-phosphate O-acyltransferase: LH89_09460.
* 1-Acyl-sn-glycerol 3-phosphate <=> Phosphatidate. Phosphatidate + CoA <=> 1-Acyl-sn-glycerol 3-phosphate + Acyl-CoA (R02241, EC 2.3.1.51). Catalysed by 1-acyl-sn-glycerol-3-phosphate acyltransferase: LH89_10425.
* (S)-1-Pyrroline-5-carboxylate <=> L-Proline. L-Proline + NAD+ <=> (S)-1-Pyrroline-5-carboxylate + NADH + H+ (R01248, EC 1.5.1.2). Catalysed by pyrroline-5-carboxylate reductase: LH89_16785.
* 1,6-Anhydro-N-acetyl-beta-muramate <=> N-Acetylmuramic acid 6-phosphate. ATP + 1,6-Anhydro-N-acetyl-beta-muramate + H2O <=> ADP + N-Acetylmuramic acid 6-phosphate (R12755, EC 2.7.1.170). Catalysed by anhydro-N-acetylmuramic acid kinase: anmK (LH89_21770).
* Prephenate <=> L-Arogenate. Oxaloacetate + L-Arogenate <=> L-Aspartate + Prephenate (R01731, EC 2.6.1.57). Catalysed by aromatic-amino-acid transaminase: LH89_16560.
* alpha-D-Glucose 6-phosphate <=> D-Glucose 1-phosphate. D-Glucose 1-phosphate <=> alpha-D-Glucose 6-phosphate (R00959, EC 5.4.2.2). Catalysed by phosphoglucomutase: LH89_05960.
* L-Ornithine <=> D-Ornithine (R00672, EC 5.1.1.10). Catalysed by amino-acid racemase: LH89_06200.
* L-Arogenate <=> L-Phenylalanine. L-Arogenate <=> L-Phenylalanine + H2O + CO2 (R00691, EC 4.2.1.51, 4.2.1.91). Catalysed by cyclohexadienyl dehydratase: LH89_16585; chorismate mutase / prephenate dehydratase: pheA.
* N-Acetyl-D-glucosamine <=> N-Acetyl-D-glucosamine 6-phosphate. ATP + N-Acetyl-D-glucosamine <=> ADP + N-Acetyl-D-glucosamine 6-phosphate (R01201, EC 2.7.1.59). Catalysed by N-acetylglucosamine kinase: LH89_21260.
* Nitrate <=> Nitrite. Nitrate + Hydroquinone <=> Nitrite + Quinone + H2O (R09497, EC 1.7.5.1). Catalysed by nitrate reductase / nitrite oxidoreductase, alpha subunit: narZ; nitrate reductase / nitrite oxidoreductase, beta subunit: narH; nitrate reductase gamma subunit: narI.
* UDP-glucuronate <=> UDP-D-galacturonate (R01385, EC 5.1.3.6). Catalysed by UDP-glucuronate 4-epimerase: LH89_05515.
* Hexadecanoic acid <=> Palmitoyl-CoA. ATP + Hexadecanoic acid + CoA <=> AMP + Palmitoyl-CoA + Diphosphate (R01280, EC 6.2.1.3). Catalysed by long-chain-fatty-acid---CoA ligase: LH89_00960, LH89_15995.
* Ubiquinone + NADH + H+ => Ubiquinol + NAD+. Ubiquinone + NADH + H+ + 4 H+ <=> Ubiquinol + NAD+ + 4 H+ (R11945, EC 7.1.1.2). Catalysed by NADH-quinone oxidoreductase subunit A: LH89_19770; NADH-quinone oxidoreductase subunit B: LH89_19775; NADH-quinone oxidoreductase subunit E: LH89_19785; NADH-quinone oxidoreductase subunit F: LH89_19790; NADH-quinone oxidoreductase subunit G: LH89_19795; NADH-quinone oxidoreductase subunit H: LH89_19800; NADH-quinone oxidoreductase subunit I: LH89_19805; NADH-quinone oxidoreductase subunit J: LH89_19810; NADH-quinone oxidoreductase subunit K: LH89_19815; NADH-quinone oxidoreductase subunit L: LH89_19820; NADH-quinone oxidoreductase subunit M: LH89_19825; NADH-quinone oxidoreductase subunit N: LH89_19830; NADH-quinone oxidoreductase subunit C/D: LH89_19780.
* D-Ribose 5-phosphate <=> 5-Phospho-alpha-D-ribose 1-diphosphate. ATP + D-Ribose 5-phosphate <=> AMP + 5-Phospho-alpha-D-ribose 1-diphosphate (R01049, EC 2.7.6.1). Catalysed by ribose-phosphate pyrophosphokinase: LH89_01165.
* 2-Oxoadipate <=> Glutaryl-CoA. 2-Oxoadipate + CoA + NAD+ <=> Glutaryl-CoA + CO2 + NADH + H+ (R01933, EC 1.2.1.-). Catalysed by dihydrolipoyl dehydrogenase: LH89_16195; 2-oxoglutarate dehydrogenase E2 component (dihydrolipoamide succinyltransferase): LH89_05850.
* Malonyl-[acyl-carrier protein] + Hexadecanoyl-[acp] <=> 3-Oxostearoyl-[acp]. Hexadecanoyl-[acp] + Malonyl-[acyl-carrier protein] <=> 3-Oxostearoyl-[acp] + Acyl-carrier protein + CO2 (R07762, EC 2.3.1.179, 2.3.1.41). Catalysed by 3-oxoacyl-[acyl-carrier-protein] synthase I: LH89_12485, LH89_19600; 3-oxoacyl-[acyl-carrier-protein] synthase II: LH89_12470, LH89_21130.
* 3-Oxostearoyl-[acp] <=> (3R)-3-Hydroxyoctadecanoyl-[acyl-carrier protein]. 3-Oxostearoyl-[acp] + NADPH + H+ <=> (3R)-3-Hydroxyoctadecanoyl-[acyl-carrier protein] + NADP+ (R07763, EC 1.1.1.100). Catalysed by 3-oxoacyl-[acyl-carrier protein] reductase: LH89_05045, LH89_05445, fabG.
* (3R)-3-Hydroxyoctadecanoyl-[acyl-carrier protein] <=> (2E)-Octadecenoyl-[acp]. (3R)-3-Hydroxyoctadecanoyl-[acyl-carrier protein] <=> (2E)-Octadecenoyl-[acp] + H2O (R07764, EC 2.3.1.-, 4.2.1.-). Catalysed by 3-hydroxyacyl-[acyl-carrier-protein] dehydratase: LH89_07225.
* (2E)-Octadecenoyl-[acp] <=> Octadecanoyl-[acyl-carrier protein]. (2E)-Octadecenoyl-[acp] + NADH + H+ <=> Octadecanoyl-[acyl-carrier protein] + NAD+ (R07765, EC 1.3.1.9). Catalysed by enoyl-[acyl-carrier protein] reductase I: LH89_21885.
* Octanoic acid <=> [Lipoyl-carrier protein E2]-N6-octanoyl-L-lysine. ATP + Octanoic acid + Lipoyl-carrier protein E2 <=> [Lipoyl-carrier protein E2]-N6-octanoyl-L-lysine + AMP + Diphosphate (R12429, EC 6.3.1.20). Catalysed by lipoate---protein ligase: lplA (LH89_21295).
* Retinol <=> Retinal. Retinol + NAD+ <=> Retinal + NADH + H+ (R02124, EC 1.1.1.1). Catalysed by alcohol dehydrogenase: LH89_01515; S-(hydroxymethyl)glutathione dehydrogenase / alcohol dehydrogenase: LH89_03080.
* CoA <=> Acyl-carrier protein. CoA + Apo-[acyl-carrier protein] <=> Adenosine 3',5'-bisphosphate + Acyl-carrier protein (R01625, EC 2.7.8.7, 2.7.8.-). Catalysed by holo-[acyl-carrier protein] synthase: acpS (LH89_18360); enterobactin synthetase component D / holo-[acyl-carrier protein] synthase: LH89_09785; 4'-phosphopantetheinyl transferase: LH89_11755.
* Acyl-carrier protein <=> Pantetheine 4'-phosphate. Acyl-carrier protein + H2O <=> Pantetheine 4'-phosphate + Apo-[acyl-carrier protein] (R01623, EC 3.1.4.14). Catalysed by acyl carrier protein phosphodiesterase: LH89_06855.
* Pantetheine 4'-phosphate <=> Dephospho-CoA. Dephospho-CoA + H2O <=> Pantetheine 4'-phosphate + AMP (R03036, EC 3.6.1.9). Catalysed by nucleoside triphosphate diphosphatase: mazG (LH89_17075).
* (S)-3-Hydroxybutanoyl-CoA <=> (R)-3-Hydroxybutanoyl-CoA (R03276, EC 5.1.2.3). Catalysed by 3-hydroxyacyl-CoA dehydrogenase / enoyl-CoA hydratase / 3-hydroxybutyryl-CoA epimerase: fadJ; 3-hydroxyacyl-CoA dehydrogenase / enoyl-CoA hydratase / 3-hydroxybutyryl-CoA epimerase / enoyl-CoA isomerase: fadB.
* Crotonoyl-CoA <=> Butanoyl-CoA. Butanoyl-CoA + NAD+ <=> Crotonoyl-CoA + NADH + H+ (R01171, EC 1.3.1.44). Catalysed by enoyl-[acyl-carrier protein] reductase / trans-2-enoyl-CoA reductase (NAD+): LH89_18705.
* 3-Oxopropanoate <=> beta-Alanine. beta-Alanine + 2-Oxoglutarate <=> 3-Oxopropanoate + L-Glutamate (R00908, EC 2.6.1.19). Catalysed by 4-aminobutyrate aminotransferase: LH89_00325.
* Propanoyl-CoA <=> Propanoyl phosphate. Propanoyl-CoA + Orthophosphate <=> Propanoyl phosphate + CoA (R00921, EC 2.3.1.8). Catalysed by phosphate acetyltransferase: LH89_19725.
* Propanoyl-CoA <=> 2-Methylacetoacetyl-CoA. Propanoyl-CoA + Acetyl-CoA <=> CoA + 2-Methylacetoacetyl-CoA (R00927, EC 2.3.1.16). Catalysed by acetyl-CoA acyltransferase: fadA, LH89_19505.
* 2,5-Dichloro-4-oxohex-2-enedioate <=> 2,5-Dichloro-carboxymethylenebut-2-en-4-olide. 2,5-Dichloro-carboxymethylenebut-2-en-4-olide + H2O <=> 2,5-Dichloro-4-oxohex-2-enedioate (R06835, EC 3.1.1.45). Catalysed by carboxymethylenebutenolidase: LH89_11335.
* Fumarate <=> L-Aspartate. L-Aspartate <=> Fumarate + Ammonia (R00490, EC 4.3.1.1). Catalysed by aspartate ammonia-lyase: aspA (LH89_09490).
* L-Glutamate <=> L-Glutamine. L-Glutamine + H2O <=> L-Glutamate + Ammonia (R00256, EC 6.3.5.5). Catalysed by carbamoyl-phosphate synthase large subunit: carB; carbamoyl-phosphate synthase small subunit: LH89_15785.
* 2-Oxoglutaramate <=> 2-Oxoglutarate. 2-Oxoglutaramate + H2O <=> 2-Oxoglutarate + Ammonia (R00269, EC 3.5.1.3). Catalysed by omega-amidase: LH89_05035, LH89_17445.
* L-Glutamate <=> D-Glutamate (R00260, EC 5.1.1.3). Catalysed by glutamate racemase: LH89_13695.
* 2-Oxoglutarate <=> L-Glutamate. 2 L-Glutamate + NADP+ <=> L-Glutamine + 2-Oxoglutarate + NADPH + H+ (R00114, EC 1.4.1.13). Catalysed by glutamate synthase (NADPH) large chain: gltB; glutamate synthase (NADPH) small chain: LH89_10565.
* L-Glutamate <=> (S)-1-Pyrroline-5-carboxylate. (S)-1-Pyrroline-5-carboxylate + NAD+ + 2 H2O <=> L-Glutamate + NADH + H+ (R00707, EC 1.2.1.88). Catalysed by RHH-type transcriptional regulator, proline utilization regulon repressor / proline dehydrogenase / delta 1-pyrroline-5-carboxylate dehydrogenase: putA.
* 2-Hydroxy-3-oxopropanoate <=> 2-Dehydro-3-deoxy-D-glucarate. 2-Hydroxy-3-oxopropanoate + Pyruvate <=> 2-Dehydro-3-deoxy-D-glucarate (R03277, EC 4.1.2.20). Catalysed by 2-dehydro-3-deoxyglucarate aldolase: LH89_17045.
* Glyoxylate <=> Glycolate. Glycolate + NADP+ <=> Glyoxylate + NADPH + H+ (R00465, EC 1.1.1.79). Catalysed by glyoxylate/hydroxypyruvate/2-ketogluconate reductase: LH89_12020.
* (4R)-4-Hydroxy-2-oxoglutarate <=> L-erythro-4-Hydroxyglutamate. L-erythro-4-Hydroxyglutamate + 2-Oxoglutarate <=> (4R)-4-Hydroxy-2-oxoglutarate + L-Glutamate (R05052, EC 2.6.1.1). Catalysed by aspartate aminotransferase: LH89_04755; aspartate aminotransferase: LH89_21325.
* L-erythro-4-Hydroxyglutamate <=> L-1-Pyrroline-3-hydroxy-5-carboxylate. L-1-Pyrroline-3-hydroxy-5-carboxylate + NAD+ + 2 H2O <=> L-erythro-4-Hydroxyglutamate + NADH + H+ (R04444, EC 1.2.1.88). Catalysed by RHH-type transcriptional regulator, proline utilization regulon repressor / proline dehydrogenase / delta 1-pyrroline-5-carboxylate dehydrogenase: putA.
* L-erythro-4-Hydroxyglutamate <=> L-1-Pyrroline-3-hydroxy-5-carboxylate. L-1-Pyrroline-3-hydroxy-5-carboxylate + NADP+ + 2 H2O <=> L-erythro-4-Hydroxyglutamate + NADPH + H+ (R04445, EC 1.2.1.88). Catalysed by RHH-type transcriptional regulator, proline utilization regulon repressor / proline dehydrogenase / delta 1-pyrroline-5-carboxylate dehydrogenase: putA.
* L-erythro-4-Hydroxyglutamate <=> L-4-Hydroxyglutamate semialdehyde. L-erythro-4-Hydroxyglutamate + NADH + H+ <=> L-4-Hydroxyglutamate semialdehyde + NAD+ + H2O (R05051, EC 1.2.1.88). Catalysed by RHH-type transcriptional regulator, proline utilization regulon repressor / proline dehydrogenase / delta 1-pyrroline-5-carboxylate dehydrogenase: putA.
* (4R)-4-Hydroxy-2-oxoglutarate <=> L-erythro-4-Hydroxyglutamate. D-Aspartate + (4R)-4-Hydroxy-2-oxoglutarate <=> Oxaloacetate + L-erythro-4-Hydroxyglutamate (R05053, EC 2.6.1.21). Catalysed by D-alanine transaminase: LH89_05130, LH89_19295.
* Pyridoxine <=> Pyridoxine phosphate. ATP + Pyridoxine <=> ADP + Pyridoxine phosphate (R01909, EC 2.7.1.35). Catalysed by pyridoxine kinase: LH89_21790.
* Pyridoxine <=> Pyridoxine phosphate. Pyridoxine + Orthophosphate <=> Pyridoxine phosphate + H2O (R01911, EC 3.1.3.74). Catalysed by sugar-phosphatase / pyridoxal phosphatase: LH89_14115.
* Glycine <=> L-2-Amino-3-oxobutanoic acid. Acetyl-CoA + Glycine <=> CoA + L-2-Amino-3-oxobutanoic acid (R00371, EC 2.3.1.29). Catalysed by glycine C-acetyltransferase: LH89_11400, LH89_21590.
* L-Threonine <=> L-2-Amino-3-oxobutanoic acid. L-Threonine + NAD+ <=> L-2-Amino-3-oxobutanoic acid + NADH + H+ (R01465, EC 1.1.1.103). Catalysed by threonine 3-dehydrogenase: tdh (LH89_11395).
* Ammonia <=> Hydroxylamine. Ammonia + NAD+ + H2O <=> Hydroxylamine + NADH + H+ (R00143, EC 1.7.99.1). Catalysed by hydroxylamine reductase: LH89_02865.
* Carbamoyl phosphate + Oxamate <=> Oxalureate. Carbamoyl phosphate + Oxamate <=> Orthophosphate + Oxalureate (R02937, EC 2.1.3.5). Catalysed by oxamate carbamoyltransferase: LH89_17395.
* alpha-Aminopropiononitrile <=> Alanine. alpha-Aminopropiononitrile + 2 H2O <=> Alanine + Ammonia (R03542, EC 3.5.5.1). Catalysed by nitrilase: LH89_02425.
* gamma-Amino-gamma-cyanobutanoate <=> Glutamate. gamma-Amino-gamma-cyanobutanoate + 2 H2O <=> Glutamate + Ammonia (R01887, EC 3.5.5.1). Catalysed by nitrilase: LH89_02425.
* L-Aspartate <=> D-Aspartate (R00491, EC 5.1.1.13). Catalysed by aspartate racemase: LH89_04520, LH89_04705, LH89_21685.
* Acetate <=> Acetyl adenylate. ATP + Acetate <=> Diphosphate + Acetyl adenylate (R00316, EC 6.2.1.1). Catalysed by acetyl-CoA synthetase: LH89_08725.
* Acetyl adenylate <=> Acetyl-CoA. Acetyl adenylate + CoA <=> AMP + Acetyl-CoA (R00236, EC 6.2.1.1). Catalysed by acetyl-CoA synthetase: LH89_08725.
* Acetaldehyde <=> Acetate. Acetaldehyde + NADP+ + H2O <=> Acetate + NADPH + H+ (R00711, EC 1.2.1.-). Catalysed by aldehyde dehydrogenase: LH89_11890.
* Methylphosphonate <=> alpha-D-Ribose 1-methylphosphonate 5-triphosphate. ATP + Methylphosphonate <=> alpha-D-Ribose 1-methylphosphonate 5-triphosphate + Adenine (R10185, EC 2.7.8.37). Catalysed by alpha-D-ribose 1-methylphosphonate 5-triphosphate synthase subunit PhnL: LH89_04440; alpha-D-ribose 1-methylphosphonate 5-triphosphate synthase subunit PhnI: LH89_04455; alpha-D-ribose 1-methylphosphonate 5-triphosphate synthase subunit PhnH: phnH (LH89_04460); alpha-D-ribose 1-methylphosphonate 5-triphosphate synthase subunit PhnG: LH89_04465.
* alpha-D-Ribose 1-methylphosphonate 5-triphosphate <=> alpha-D-Ribose 1-methylphosphonate 5-phosphate. alpha-D-Ribose 1-methylphosphonate 5-triphosphate + H2O <=> alpha-D-Ribose 1-methylphosphonate 5-phosphate + Diphosphate (R10186, EC 3.6.1.63). Catalysed by alpha-D-ribose 1-methylphosphonate 5-triphosphate diphosphatase: LH89_04435.
* alpha-D-Ribose 1-methylphosphonate 5-phosphate <=> alpha-D-Ribose 1,2-cyclic phosphate 5-phosphate. alpha-D-Ribose 1-methylphosphonate 5-phosphate + S-Adenosyl-L-methionine + Reduced acceptor <=> alpha-D-Ribose 1,2-cyclic phosphate 5-phosphate + Methane + L-Methionine + 5'-Deoxyadenosine + Acceptor (R10204, EC 4.7.1.1). Catalysed by alpha-D-ribose 1-methylphosphonate 5-phosphate C-P lyase: LH89_04450.
* alpha-D-Ribose 1,2-cyclic phosphate 5-phosphate <=> D-Ribose 1,5-bisphosphate. alpha-D-Ribose 1,2-cyclic phosphate 5-phosphate + H2O <=> D-Ribose 1,5-bisphosphate (R10205, EC 3.1.4.55). Catalysed by phosphoribosyl 1,2-cyclic phosphate phosphodiesterase: phnP (LH89_04425).
* D-Ribose 1,5-bisphosphate <=> 5-Phospho-alpha-D-ribose 1-diphosphate. D-Ribose 1,5-bisphosphate + ATP <=> 5-Phospho-alpha-D-ribose 1-diphosphate + ADP (R06836, EC 2.7.4.23). Catalysed by ribose 1,5-bisphosphokinase: LH89_04430.
* Acetyl phosphate <=> Acetate. Acetyl phosphate + H2O <=> Acetate + Orthophosphate (R00317, EC 3.6.1.7). Catalysed by acylphosphatase: LH89_18910.
* Pyruvate <=> Acetyl-CoA. Acetyl-CoA + Formate <=> CoA + Pyruvate (R00212, EC 2.3.1.54). Catalysed by formate C-acetyltransferase: LH89_02750.
* Pyruvate <=> (R)-Lactate. (R)-Lactate + NAD+ <=> Pyruvate + NADH + H+ (R00704, EC 1.1.1.28). Catalysed by D-lactate dehydrogenase: LH89_22080.
* Pyruvate <=> L-Cysteine. L-Cysteine + H2O <=> Hydrogen sulfide + Pyruvate + Ammonia (R00782, EC 4.4.1.1, 4.4.1.13, 4.4.1.28). Catalysed by cystathionine gamma-lyase: LH89_00405; cysteine-S-conjugate beta-lyase: LH89_10390; cysteine-S-conjugate beta-lyase: LH89_18765; L-cysteine desulfidase: LH89_06655.
* L-Cystine <=> Thiocysteine. L-Cystine + H2O <=> Pyruvate + Ammonia + Thiocysteine (R02408, EC 4.4.1.1, 4.4.1.13). Catalysed by cystathionine gamma-lyase: LH89_00405; cysteine-S-conjugate beta-lyase: LH89_10390; cysteine-S-conjugate beta-lyase: LH89_18765.
* L-Cysteate <=> 3-Sulfopyruvate. L-Cysteate + 2-Oxoglutarate <=> 3-Sulfopyruvate + L-Glutamate (R02433, EC 2.6.1.1). Catalysed by aspartate aminotransferase: LH89_04755; aspartate aminotransferase: LH89_21325.
* L-Cysteate <=> Pyruvate. L-Cysteate + H2O <=> Pyruvate + HSO3- + Ammonia (R07634, EC 4.4.1.25). Catalysed by L-cysteate sulfo-lyase: LH89_04525.
* Pyruvate <=> D-Alanine. D-Alanine + 2-Oxoglutarate <=> Pyruvate + D-Glutamate (R01148, EC 2.6.1.21). Catalysed by D-alanine transaminase: LH89_05130, LH89_19295.
* D-Alanine <=> D-Alanyl-D-alanine. ATP + 2 D-Alanine <=> ADP + Orthophosphate + D-Alanyl-D-alanine (R01150, EC 6.3.2.4). Catalysed by D-alanine-D-alanine ligase: LH89_08555.
* D-Alanine <=> O-D-Alanyl-poly(ribitol phosphate). ATP + D-Alanine + Poly(ribitol phosphate) <=> AMP + Diphosphate + O-D-Alanyl-poly(ribitol phosphate) (R02718, EC 6.1.1.13). Catalysed by D-alanine--poly(phosphoribitol) ligase subunit 1: LH89_11705, LH89_11710, LH89_17660; D-alanine--poly(phosphoribitol) ligase subunit 2: LH89_17665.
* Pyruvate <=> D-Alanine. D-Amino acid + Pyruvate <=> 2-Oxo acid + D-Alanine (R01344, EC 2.6.1.21). Catalysed by D-alanine transaminase: LH89_05130, LH89_19295.
* Pyruvate <=> Mercaptopyruvate. Mercaptopyruvate + Thioredoxin <=> Hydrogen sulfide + Pyruvate + Thioredoxin disulfide (R03105, EC 2.8.1.2). Catalysed by thiosulfate/3-mercaptopyruvate sulfurtransferase: LH89_18580.
* L-Cysteine <=> D-Cysteine (R00903, EC 5.1.1.10). Catalysed by amino-acid racemase: LH89_06200.
* 3-Sulfinylpyruvate <=> 3-Sulfino-L-alanine. 3-Sulfino-L-alanine + 2-Oxoglutarate <=> 3-Sulfinylpyruvate + L-Glutamate (R02619, EC 2.6.1.1). Catalysed by aspartate aminotransferase: LH89_04755; aspartate aminotransferase: LH89_21325.
* L-Cysteine + [Enzyme]-cysteine <=> [Enzyme]-S-sulfanylcysteine. [Enzyme]-cysteine + L-Cysteine <=> [Enzyme]-S-sulfanylcysteine + L-Alanine (R07460, EC 2.8.1.7). Catalysed by cysteine desulfurase: LH89_15240, LH89_18535.
* Mercaptopyruvate <=> L-Cysteine. L-Cysteine + 2-Oxoglutarate <=> Mercaptopyruvate + Glutamate (R00896, EC 2.6.1.1). Catalysed by aspartate aminotransferase: LH89_04755; aspartate aminotransferase: LH89_21325.
* Methylglyoxal <=> Hydroxyacetone. Methylglyoxal + NADPH + H+ <=> Hydroxyacetone + NADP+ (R02528, EC 1.1.1.-). Catalysed by NADP-dependent alcohol dehydrogenase: LH89_10410, LH89_20665.
* Phosphoenolpyruvate <=> Pyruvate. Nucleoside triphosphate + Pyruvate <=> NDP + Phosphoenolpyruvate (R02320, EC 2.7.1.40). Catalysed by pyruvate kinase: LH89_02100, LH89_21500.
* Oxaloacetate <=> L-Aspartate. L-Aspartate + H2O + Oxygen <=> Oxaloacetate + Ammonia + Hydrogen peroxide (R00357, EC 1.4.3.16). Catalysed by L-aspartate oxidase: LH89_18300.
* 2-Oxoglutarate <=> Succinyl-CoA. 2-Oxoglutarate + CoA + NAD+ <=> Succinyl-CoA + CO2 + NADH + H+ (R08549, EC 1.2.1.105). Catalysed by 2-oxoglutarate dehydrogenase E1 component: LH89_05855; dihydrolipoyl dehydrogenase: LH89_16195; 2-oxoglutarate dehydrogenase E2 component (dihydrolipoamide succinyltransferase): LH89_05850.
* L-Glutamine <=> D-Glutamine (R00579, EC 5.1.1.10). Catalysed by amino-acid racemase: LH89_06200.
* Long-chain acyl-[acyl-carrier protein] <=> 5'-Methylthioadenosine. Acyl-[acyl-carrier protein] + S-Adenosyl-L-methionine <=> Acyl-carrier protein + 5'-Methylthioadenosine + N-Acyl-L-homoserine lactone (R08940, EC 2.3.1.184). Catalysed by acyl homoserine lactone synthase: LH89_11670.
* 2-Methylpropanoyl-CoA <=> 2-Methylprop-2-enoyl-CoA. 2-Methylpropanoyl-CoA + Acceptor <=> 2-Methylprop-2-enoyl-CoA + Reduced acceptor (R02661, EC 1.3.8.7). Catalysed by acyl-CoA dehydrogenase: LH89_11735.
* 2-Methylprop-2-enoyl-CoA <=> (S)-3-Hydroxyisobutyryl-CoA. 2-Methylprop-2-enoyl-CoA + H2O <=> (S)-3-Hydroxyisobutyryl-CoA (R04224, EC 4.2.1.17). Catalysed by 3-hydroxyacyl-CoA dehydrogenase / enoyl-CoA hydratase / 3-hydroxybutyryl-CoA epimerase: fadJ; 3-hydroxyacyl-CoA dehydrogenase / enoyl-CoA hydratase / 3-hydroxybutyryl-CoA epimerase / enoyl-CoA isomerase: fadB.
* (S)-Methylmalonate semialdehyde <=> Propanoyl-CoA. (S)-Methylmalonate semialdehyde + CoA + NAD+ <=> Propanoyl-CoA + CO2 + NADH + H+ (R00935, EC 1.2.1.27). Catalysed by malonate-semialdehyde dehydrogenase (acetylating) / methylmalonate-semialdehyde dehydrogenase: LH89_08505.
* (9Z,12Z,15Z)-Octadecatrienoic acid <=> Phosphatidylcholine. Phosphatidylcholine + H2O <=> 1-Acyl-sn-glycero-3-phosphocholine + (9Z,12Z,15Z)-Octadecatrienoic acid (R07859, EC 3.1.1.4). Catalysed by phospholipase A1/A2: LH89_14080.
